1950478.0 (lanl/friendlyNets): Fatty acid biosynthesis
Organism: Bacteroidales bacterium UBA3290
17 reactions and 10 genes.
The model file names no subsystems; reactions are grouped by the subsystem or pathway that their identifiers have in BiGG, VMH, KEGG or MetaCyc, so a group may be only a fragment of its pathway.

reaction | equation | compartment | EC | gene rule | PMID
(3R)-3-Hydroxybutanoyl-[acyl-carrier-protein] hydro-lyase | (R)-3-Hydroxyoctanoyl-[acyl-carrier protein] ⇌ (2E)-Octenoyl-[acp] + H2O | cytosol | 2.3.1.85, 2.3.1.86, 4.2.1.58 | MDA3822730.1 or MDA3821339.1 | -
(3R)-3-Hydroxybutanoyl-[acyl-carrier-protein] hydro-lyase | (R)-3-Hydroxybutanoyl-[acyl-carrier protein] ⇌ But-2-enoyl-[acyl-carrier protein] + H2O | cytosol | 4.2.1.58 | MDA3822730.1 or MDA3821339.1 | -
(3R)-3-Hydroxybutanoyl-[acyl-carrier-protein] hydro-lyase | D-3-Hydroxyhexanoyl-[acp] ⇌ (2E)-Hexenoyl-[acp] + H2O | cytosol | 2.3.1.85, 2.3.1.86, 4.2.1.58 | MDA3822730.1 or MDA3821339.1 | -
Palmitate:CoA ligase (AMP-forming) | ATP + CoA + Palmitate → Palmitoyl-CoA + PPi + AMP + H+ | cytosol | 6.2.1.3 | MDA3822228.1 or MDA3822925.1 or MDA3821412.1 | -
(3R)-3-Hydroxybutanoyl-[acyl-carrier-protein] hydro-lyase | D-3-Hydroxydodecanoyl-[acp] ⇌ (2E)-Dodecenoyl-[acp] + H2O | cytosol | 2.3.1.85, 2.3.1.86, 4.2.1.58 | MDA3822730.1 or MDA3821339.1 | -
Acetyl-CoA:carbon-dioxide ligase (ADP-forming) | ATP + Acetyl-CoA + H2CO3 → ADP + Phosphate + H+ + Malonyl-CoA | cytosol | 6.4.1.2 | MDA3823438.1 or MDA3823136.1 or MDA3823438.1 or MDA3823136.1 | -
Malonyl-CoA:[acyl-carrier-protein] S-malonyltransferase | H+ + Malonyl-CoA + ACP → CoA + Malonyl-acyl-carrierprotein- | cytosol | 2.3.1.39, 2.3.1.85, 2.3.1.86 | - | -
butyryl-[acyl-carrier protein]:malonyl-[acyl-carrier-protein] C-acyltransferase (decarboxylating) | Butyryl-ACP + Malonyl-acyl-carrierprotein- → 3-Oxohexanoyl-[acp] + CO2 + ACP | cytosol | 2.3.1.179, 2.3.1.180, 2.3.1.41 | MDA3823424.1 | -
hexanoyl-[acyl-carrier protein]:malonyl-[acyl-carrier-protein] C-acyltransferase (decarboxylating) | Hexanoyl-ACP + H+ + Malonyl-acyl-carrierprotein- → 3-oxooctanoyl-acp + CO2 + ACP | cytosol | 2.3.1.179, 2.3.1.180, 2.3.1.41 | MDA3823424.1 | -
FabH | Acetyl-CoA + Malonyl-acyl-carrierprotein- → Acetoacetyl-ACP + CoA + CO2 | cytosol | 2.3.1.180 | MDA3821769.1 or MDA3822702.1 | -
Decanoyl-[acyl-carrier protein]:malonyl-[acyl-carrier-protein] C-acyltransferase (decarboxylating) | Decanoyl-ACP + Malonyl-acyl-carrierprotein- → 3-oxododecanoyl-acp + CO2 + ACP | cytosol | 2.3.1.179, 2.3.1.180, 2.3.1.41 | MDA3823424.1 | -
dodecanoyl-[acyl-carrier-protein]:malonyl-[acyl-carrier-protein] C-acyltransferase (decarboxylating) | Dodecanoyl-ACP + Malonyl-acyl-carrierprotein- → 3-oxotetradecanoyl-acp + CO2 + ACP | cytosol | 2.3.1.179, 2.3.1.180, 2.3.1.41 | MDA3823424.1 | -
(3R)-3-Hydroxytetradecanoyl-[acyl-carrier-protein]:NADP+ oxidoreductase | NADPH + 3-oxotetradecanoyl-acp → NADP + HMA | cytosol | 1.1.1.100, 2.3.1.85, 2.3.1.86 | - | -
Acyl-[acyl-carrier-protein]:malonyl-[acyl-carrier-protein] C-acyltransferase (decarboxylating) | Acetyl-ACP + Malonyl-acyl-carrierprotein- → CO2 + Acetoacetyl-ACP + ACP | cytosol | 2.3.1.179, 2.3.1.180, 2.3.1.41 | MDA3823424.1 | -
Tetradecanoyl-[acyl-carrier protein]:malonyl-[acyl-carrier-protein] C-acyltransferase (decarboxylating) | Myristoyl-ACP + Malonyl-acyl-carrierprotein- → 3-oxohexadecanoyl-acp + CO2 + ACP | cytosol | 2.3.1.179, 2.3.1.180, 2.3.1.41 | MDA3823424.1 | -
Octanoyl-[acyl-carrier protein]:malonyl-[acyl-carrier-protein] C-acyltransferase (decarboxylating) | Octanoyl-ACP + Malonyl-acyl-carrierprotein- → 3-oxodecanoyl-acp + CO2 + ACP | cytosol | 2.3.1.179, 2.3.1.180, 2.3.1.41 | MDA3823424.1 | -
(3R)-3-Hydroxypalmitoyl-[acyl-carrier-protein] hydro-lyase | R-3-hydroxypalmitoyl-acyl-carrierprotein- ⇌ (2E)-Hexadecenoyl-[acp] + H2O | cytosol | 2.3.1.85, 2.3.1.86, 4.2.1.61 | MDA3822730.1 or MDA3821339.1 | -

Genes: MDA3822730.1, MDA3821339.1, MDA3823424.1, MDA3821769.1, MDA3822702.1, MDA3822228.1, MDA3822925.1, MDA3821412.1, MDA3823438.1, MDA3823136.1